Organism: Bos taurus
Category: Metabolic
Propagated by homology from PW038967

Summary:
A triglyceride (TG, triacylglycerol, TAG, or triacylglyceride) is an ester derived from glycerol and three fatty acids. Triglycerides are the main constituents of body fat in humans and other animals, as well as vegetable fat. They are also present in the blood to enable the bidirectional transference of adipose fat and blood glucose from the liver, and are a major component of human skin oils (Wikipedia). De novo biosynthesis of triglycerides is also known as the phosphatidic acid pathway, and it is mainly associated with the liver and adipose tissue. All membrane-localized enzymes are coloured dark green in the image. First, dihydroxyacetone phosphate (or glycerone phosphate) from glycolysis is used by the cytosolic enzyme glycerol-3-phosphate dehydrogenase [NAD(+)] to synthesize sn-glycerol 3-phosphate. Second, the mitochondrial outer membrane enzyme glycerol-3-phosphate acyltransferase esterifies an acyl-group to the sn-1 position of sn-glycerol 3-phosphate to form 1-acyl-sn-glycerol 3-phosphate (lysophosphatidic acid or LPA). The next three steps are localized to the endoplasmic reticulum membrane. The enzyme 1-acyl-sn-glycerol-3-phosphate acyltransferase converts LPA into phosphatidic acid (1,2-diacyl-sn-glycerol 3-phosphate) by esterifying an acyl-group to the sn-2 position of the glycerol backbone. Next, magnesium-dependent phosphatidate phosphatase catalyzes the conversion of phosphatidic acid into diacylglycerol. Last, the enzyme diacylglycerol O-acyltransferase synthesizes triacylglycerol from diacylglycerol and a fatty acyl-CoA.

Proteins:
Glycerol-3-phosphate dehydrogenase [NAD(+)], cytoplasmic (GPD1, Q5EA88); Dihydroxyacetone phosphate acyltransferase (GNPAT, A4IF87); Lipin 1 (LPIN1, E1BPE8); Diacylglycerol O-acyltransferase 1 (DGAT1, Q8MK44); 1-acyl-sn-glycerol-3-phosphate acyltransferase alpha (AGPAT1, Q95JH2)

Metabolites:
Anteisoheneicosanoyl-CoA; Coenzyme A; DG(a-21:0/17:0/0:0); Dihydroxyacetone phosphate; Glycerol 3-phosphate; Heptadecanoyl-CoA; Hydrogen Ion; Isononadecanoyl-CoA; LPA(a-21:0/0:0); NAD; NADH; PA(a-21:0/17:0); Phosphate; TG(a-21:0/17:0/i-19:0); Water

Steps:
1. NADH + Dihydroxyacetone phosphate + Hydrogen Ion => NAD + Glycerol 3-phosphate; enzyme: Glycerol-3-phosphate dehydrogenase [NAD(+)], cytoplasmic (GPD1)
2. Anteisoheneicosanoyl-CoA + Glycerol 3-phosphate => Coenzyme A + LPA(a-21:0/0:0); enzyme: Dihydroxyacetone phosphate acyltransferase (GNPAT)
3. Transport: LPA(a-21:0/0:0) [Mitochondrial Outer Membrane] => LPA(a-21:0/0:0) [Endoplasmic Reticulum Membrane]
4. Heptadecanoyl-CoA + LPA(a-21:0/0:0) => Coenzyme A + PA(a-21:0/17:0); enzyme: 1-acyl-sn-glycerol-3-phosphate acyltransferase alpha (AGPAT1)
5. Water + PA(a-21:0/17:0) => DG(a-21:0/17:0/0:0) + Phosphate; enzyme: Lipin 1 (LPIN1)
6. DG(a-21:0/17:0/0:0) + Isononadecanoyl-CoA => Coenzyme A + TG(a-21:0/17:0/i-19:0); enzyme: Diacylglycerol O-acyltransferase 1 (DGAT1)

Linked pathways:
Glycolysis via Dihydroxyacetone phosphate

References:
PMID 8944226

Pathway: De Novo Triacylglycerol Biosynthesis TG(a-21:0/17:0/i-19:0) (SMP0110485, PW111528)